Pentose phosphate pathway in Neisseria subflava
Subsystem of 28449.59 (emmamglass/Bacterial_Pathogens_GENRE_Database), a genome-scale metabolic model of Neisseria subflava. It holds 16 reactions and 17 genes.
The model file names no subsystems; reactions are grouped by the subsystem or pathway that their identifiers have in BiGG, VMH, KEGG or MetaCyc, so a group may be only a fragment of its pathway.
Gene identifiers with a prefix, such as nfv:FAH67_04980, appear to be sequence matches in KEGG and can belong to other species.

- Ribose 1-phosphate <=> alpha-D-Ribose 5-phosphate in the cytosol. Phosphoglucomutase (EC 5.4.2.2, 5.4.2.7), encoded by nfv:FAH67_04980 or salx:SALLE_v1c03860.
- D-Xylulose5-phosphate + alpha-D-Ribose 5-phosphate <=> Glyceraldehyde3-phosphate + Sedoheptulose7-phosphate in the cytosol. Transketolase (EC 2.2.1.1), encoded by nsf:FAH66_02595.
- Sedoheptulose7-phosphate + Glyceraldehyde3-phosphate <=> D-fructose-6-phosphate + D-Erythrose4-phosphate in the cytosol. Transaldolase (EC 2.2.1.2), encoded by nfv:FAH67_07790.
- D-Xylulose5-phosphate + D-Erythrose4-phosphate <=> Glyceraldehyde3-phosphate + 6-O-phosphonato-beta-D-fructofuranose in the cytosol. D-Fructose 6-phosphate:D-glyceraldehyde-3-phosphate glycolaldehyde transferase (EC 2.2.1.1), encoded by nsf:FAH66_02595.
- 2-Keto-3-deoxy-6-phosphogluconate <=> Pyruvate + Glyceraldehyde3-phosphate in the cytosol. 2-Dehydro-3-Deoxy-D-Gluconate-6-Phosphate D-Glyceraldehyde-3-Phosphate-Lyase (EC 4.1.2.-, 4.1.2.14), encoded by nfv:FAH67_01325.
- D-Ribose + ATP <=> ADP + H+ + ribose-5-phosphate in the cytosol. Ribokinase (EC 2.7.1.15), encoded by pvg:CRN77_11395.
- ribose-5-phosphate <=> D-Ribulose5-phosphate in the cytosol. 5-phosphoribose isomerase (EC 5.3.1.6), encoded by nfv:FAH67_02845 or hor:Hore_17930 or nfv:FAH67_04595.
- D-Ribulose5-phosphate <=> D-Xylulose5-phosphate in the cytosol. Erythrose-4-Phosphate Epimerase (EC 5.1.3.1), encoded by nfv:FAH67_04985.
- NADP + 6-Phospho-D-gluconate <=> NADPH + CO2 + D-Ribulose5-phosphate in the cytosol. Phosphogluconate Dehydrogenase (Decarboxylating) (EC 1.1.1.351, 1.1.1.44), encoded by nfv:FAH67_09490.
- ATP + ribose-5-phosphate <=> AMP + H+ + PRPP in the cytosol. 5-phosphoribose pyrophosphorylase (EC 2.7.6.1), encoded by nsf:FAH66_03440.
- deoxyribose-5-phosphate + ADP + H+ <=> Thyminose + ATP in the cytosol. Deoxyribokinase (EC 2.7.1.15), encoded by pvg:CRN77_11395.
- ATP + Glycerate <=> ADP + H+ + 2-Phospho-D-glycerate in the cytosol. ATP:(R)-glycerate 2-phosphotransferase (EC 2.7.1.-, 2.7.1.165, 2.7.1.31), encoded by tni:TVNIR_3182.
- GLCN + ATP <=> ADP + H+ + 6-Phospho-D-gluconate in the cytosol. Gluconokinase (EC 2.7.1.12), encoded by nfv:FAH67_06905.
- 6-Phospho-D-gluconate => 2-Dehydro-3-deoxy-D-galactonate 6-phosphate + H2O in the cytosol. 6-Phospho-D-gluconate hydro-lyase(2-dehydro-3-deoxy-6-phospho-D-gluconate-forming) (EC 4.2.1.12), encoded by nsi:A6J88_00055.
- 6-phospho-D-glucono-1-5-lactone + H2O <=> H+ + 6-Phospho-D-gluconate in the cytosol. 6-Phosphogluconolactonase (EC 3.1.1.31), encoded by nfv:FAH67_01340.
- NADP + beta-D-Glucose 6-phosphate <=> NADPH + H+ + 6-phospho-D-glucono-1-5-lactone in the cytosol. 6-phosphoglucose dehydrogenase (EC 1.1.1.49), encoded by ncz:NCTC10294_00841.